A KEGG organism pathway
Organism: Mycobacterium tuberculosis CCDC5079 (Prokaryotes > Bacteria > Actinomycetota > Mycobacterium)
Genes are placed on KEGG's reference pathway by orthology. The organism may not use every step.

## Genes
  trpE (CFBS_1697): anthranilate synthase component I [K01657; EC 4.1.3.27]
  aroG (CFBS_2305): 3-deoxy-D-arabino-heptulosonate 7-phosphate synthase [K01626; EC 2.5.1.54]
  kdpE (CFBS_1082): transcriptional regulator [K07667]
  gadB (CFBS_3649): glutamate decarboxylase [K01580; EC 4.1.1.15]
  fadD15 (CFBS_2315): long-chain-fatty-acid-CoA ligase [K01897; EC 6.2.1.3]
  CFBS_3895: Crp/Fnr family transcriptional regulator [K10914]
  CFBS_2578: hypothetical protein [K10914]
  ribG (CFBS_1500): riboflavin-specific deaminase [K11752; EC 3.5.4.26, 1.1.1.193]
  dppA (CFBS_3885): peptide ABC transporter permease protein [K15580]
  dppB (CFBS_3884): peptide ABC transporter permease protein [K15581]
  dppC (CFBS_3883): putative dipeptide-transport integral membrane protein ABC transporter [K15582]
  dppD (CFBS_3882): peptide ABC transporter ATP-binding protein [K10823, K15583]
  CFBS_2736: extracellular solute-binding protein [K02035]
  yidC (CFBS_4154): putative inner membrane protein translocase component YidC [K03217]
  secE1 (CFBS_0670): preprotein translocase subunit SecE1 [K03073]
  secG (CFBS_1531): protein-export membrane protein [K03075]
  secY (CFBS_0768): preprotein translocase subunit SecY [K03076]
  yajC (CFBS_2739): preprotein translocase subunit YajC [K03210]
  secA1 (CFBS_3429): preprotein translocase subunit SecA [K03070; EC 7.4.2.8]
  secA2 (CFBS_1913): preprotein translocase subunit SecA [K03070; EC 7.4.2.8]
  ftsY (CFBS_3078): signal recognition particle FtsY [K03110]
  ffh (CFBS_3073): signal recognition particle protein Ffh [K03106; EC 3.6.5.4]
  plcC (CFBS_2487): phospholipase C 3 PlcC [K01114; EC 3.1.4.3]
  plcB (CFBS_2488): membrane-associated phospholipase C 2 [K01114; EC 3.1.4.3]
  plcA (CFBS_2489): membrane-associated phospholipase C 1 [K01114; EC 3.1.4.3]

The pathway described above: Quorum sensing - Mycobacterium tuberculosis CCDC5079
KEGG pathway mtur02024
Class: Cellular Processes > Cellular community - prokaryotes
